Generated by homology with MetaCyc database (JunGeng/Microbiota-D3): glycolysis IV (plant cytosol)
Organism: Eubacterium limosum
9 reactions and 11 genes.

reaction | equation | compartment | EC | gene rule | PMID
6PFRUCTPHOS-RXN: 6-phosphofructokinase;6-phosphofructose kinase | ATP + beta-D-fructofuranose 6-phosphate -> ADP + beta-D-fructose 1,6-bisphosphate + H+ | system | 2.7.1.11 | pfkA [WP_013381359.1] | -
F16ALDOLASE-RXN: fructose-bisphosphate aldolase;fructose-1,6-bisphosphate aldolase;D-fructose-1,6-bisphosphate D-glyceraldehyde-3-phosphate-lyase (glycerone-phosphate-forming);fructose bisphosphate aldolase;D-fructose 1,6-bisphosphate aldolase | beta-D-fructose 1,6-bisphosphate <-> glycerone phosphate + D-glyceraldehyde 3-phosphate | system | 4.1.2.13 | fba [WP_013379100.1] | -
TRIOSEPISOMERIZATION-RXN: triose phosphate isomerase;D-glyceraldehyde-3-phosphate aldose-ketose-isomerase;triosephosphate isomerase;triose-phosphate isomerase | D-glyceraldehyde 3-phosphate <-> glycerone phosphate | system | 5.3.1.1 | tpiA [WP_038350858.1] or WP_038350859.1 or B2M23_RS19025 [WP_038351440.1] or B2M23_RS02780 [WP_038353251.1] | -
GAPOXNPHOSPHN-RXN: glyceraldehyde-3-phosphate dehydrogenase;NAD-dependent glyceraldehyde-3-phosphate dehydrogenase;NAD+-dependent glyceraldehyde-3-phosphate dehydrogenase;glyceraldehyde 3-phosphate dehydrogenase | D-glyceraldehyde 3-phosphate + NAD+ + phosphate <-> 3-phospho-D-glyceroyl-phosphate + NADH + H+ | system | 1.2.1.12 | gap [WP_038350860.1] | -
PHOSGLYPHOS-RXN: phosphoglycerate kinase;3-phosphoglycerate kinase | ATP + 3-phospho-D-glycerate <-> ADP + 3-phospho-D-glyceroyl-phosphate | system | 2.7.2.3 | WP_038350859.1 | -
1.2.1.9-RXN: NADP-dependent glyceraldehyde-3-phosphate dehydrogenase;glyceraldehyde 3-phosphate dehydrogenase | D-glyceraldehyde 3-phosphate + NADP+ + H2O -> 3-phospho-D-glycerate + NADPH + 2 H+ | system | 1.2.1.9 | B2M23_RS14845 [WP_052237499.1] | -
3PGAREARR-RXN: 2,3-bisphosphoglycerate-independent phosphoglycerate mutase;2,3-bisphosphoglycerate-dependent phosphoglycerate mutase;cofactor-independent phosphoglycerate mutase | 2-phospho-D-glycerate <-> 3-phospho-D-glycerate | system | 5.4.2.12 | gpmI [WP_038350857.1] | -
2PGADEHYDRAT-RXN: enolase;phosphoglycerate enolase;phosphopyruvate hydratase | 2-phospho-D-glycerate <-> phosphoenolpyruvate + H2O | system | 4.2.1.11 | eno [WP_038353181.1] | -
PEPDEPHOS-RXN: pyruvate kinase | ADP + phosphoenolpyruvate + H+ -> ATP + pyruvate | system | 2.7.1.40 | pyk [WP_013381358.1] | -

Genes: gap, fba, pfkA, gpmI, eno, B2M23_RS14845, tpiA, WP_038350859.1, B2M23_RS19025, B2M23_RS02780, pyk